Cardiolipin Biosynthesis CL(14:1(9Z)/18:0/20:0/22:1(13Z)) (SMP0097428, PW098451)

Organism: Drosophila melanogaster
Category: Metabolic

Description
Cardiolipin (CL) is an important component of the inner mitochondrial membrane where it constitutes about 20% of the total lipid composition. It is essential for the optimal function of numerous enzymes that are involved in mitochondrial energy metabolism (Wikipedia). Cardiolipin biosynthesis occurs mainly in the mitochondria, but there also exists an alternative synthesis route for CDP-diacylglycerol that takes place in the endoplasmic reticulum. This second route may supplement this pathway. All membrane-localized enzymes are coloured dark green in the image. First, dihydroxyacetone phosphate (or glycerone phosphate) from glycolysis is used by the cytosolic enzyme glycerol-3-phosphate dehydrogenase [NAD(+)] to synthesize sn-glycerol 3-phosphate. Second, the mitochondrial outer membrane enzyme glycerol-3-phosphate acyltransferase esterifies an acyl-group to the sn-1 position of sn-glycerol 3-phosphate to form 1-acyl-sn-glycerol 3-phosphate (lysophosphatidic acid or LPA). Third, the enzyme 1-acyl-sn-glycerol-3-phosphate acyltransferase converts LPA into phosphatidic acid (PA or 1,2-diacyl-sn-glycerol 3-phosphate) by esterifying an acyl-group to the sn-2 position of the glycerol backbone. PA is then transferred to the inner mitochondrial membrane to continue cardiolipin synthesis. Fourth, magnesium-dependent phosphatidate cytidylyltransferase catalyzes the conversion of PA into CDP-diacylglycerol. Fifth, CDP-diacylglycerol--glycerol-3-phosphate 3-phosphatidyltransferase synthesizes phosphatidylglycerophosphate (PGP). Sixth, phosphatidylglycerophosphatase and protein-tyrosine phosphatase dephosphorylates PGP to form phosphatidylglycerol (PG). Last, cardiolipin synthase catalyzes the synthesis of cardiolipin by transferring a phosphatidyl group from a second CDP-diacylglycerol to PG. It requires a divalent metal cation cofactor.

Steps
1. NADH + Dihydroxyacetone phosphate + Hydrogen Ion => NAD + Glycerol 3-phosphate; catalyst: Glycerol-3-phosphate dehydrogenase [NAD(+)], cytoplasmic (Gpdh)
2. Myristoleoyl-CoA + Glycerol 3-phosphate => Coenzyme A + LPA(14:1(9Z)/0:0); catalyst: BcDNA.GH07066 (mino)
3. Stearoyl-CoA + LPA(14:1(9Z)/0:0) => Coenzyme A + PA(14:1(9Z)/18:0); catalyst: 1-acyl-sn-glycerol-3-phosphate acyltransferase (Agpat1)
4. Transport: PA(14:1(9Z)/18:0) [Mitochondrial Outer Membrane] => PA(14:1(9Z)/18:0) [Mitochondrial Inner Membrane]
5. Cytidine triphosphate + PA(14:1(9Z)/18:0) => CDP-DG(14:1(9Z)/18:0) + Pyrophosphate; catalyst: Phosphatidate cytidylyltransferase (CdsA-RA); EC 2.7.7.41
6. CDP-DG(14:1(9Z)/18:0) + Glycerol 3-phosphate => Cytidine monophosphate + PGP(14:1(9Z)/18:0); catalyst: CDP-diacylglycerol--glycerol-3-phosphate 3-phosphatidyltransferase (PL D); EC 2.7.8.5
7. PGP(14:1(9Z)/18:0) + Water => PG(14:1(9Z)/18:0) + Phosphate; catalyst: Phosphatidylglycerophosphatase and protein-tyrosine phosphatase 1 (PTPMT1)
8. PG(14:1(9Z)/18:0) + CDP-DG(20:0/22:1(13Z)) => Cytidine monophosphate + CL(14:1(9Z)/18:0/20:0/22:1(13Z)); catalyst: Probable cardiolipin synthase (CMP-forming) (CLS)

Linked pathways
Glycolysis via Dihydroxyacetone phosphate

Proteins
Phosphatidate cytidylyltransferase (CdsA-RA, B6IDT4); BcDNA.GH07066 (mino, Q9Y137); 1-acyl-sn-glycerol-3-phosphate acyltransferase (Agpat1, Q9VYJ4); Glycerol-3-phosphate dehydrogenase [NAD(+)], cytoplasmic (Gpdh, Q9VML0); CDP-diacylglycerol--glycerol-3-phosphate 3-phosphatidyltransferase (PL D, Q9VE36); Phosphatidylglycerophosphatase and protein-tyrosine phosphatase 1 (PTPMT1, Q9VCI6); Probable cardiolipin synthase (CMP-forming) (CLS, Q9VBN4)

Metabolites
CDP-DG(14:1(9Z)/18:0); CDP-DG(20:0/22:1(13Z)); CL(14:1(9Z)/18:0/20:0/22:1(13Z)); Coenzyme A; Cytidine monophosphate; Cytidine triphosphate; Dihydroxyacetone phosphate; Glycerol 3-phosphate; Hydrogen Ion; LPA(14:1(9Z)/0:0); Myristoleoyl-CoA; NAD; NADH; PA(14:1(9Z)/18:0); PG(14:1(9Z)/18:0); PGP(14:1(9Z)/18:0); Phosphate; Pyrophosphate; Stearoyl-CoA; Water